One subsystem of E. coli iJR904 (bioasp/meneco-pp), a genome-scale metabolic model of an organism or community that the file does not name: 6 reactions.
The model file names no subsystems; reactions are grouped by the subsystem or pathway that their identifiers have in BiGG, VMH, KEGG or MetaCyc, so a group may be only a fragment of its pathway.

- ala-L [periplasm] + H+ [periplasm] ⇌ H+ [cytosol] + ala-L [cytosol]. ALAt2rpp, no gene assigned.
- asp-L [periplasm] + H+ [periplasm] ⇌ H+ [cytosol] + asp-L [cytosol]. ASPt2rpp, no gene assigned.
- Cytidine [periplasm] + H+ [periplasm] ⇌ H+ [cytosol] + Cytidine [cytosol]. CYTDt2rpp, no gene assigned.
- Glycine [periplasm] + H+ [periplasm] ⇌ H+ [cytosol] + Glycine [cytosol]. GLYt2rpp, no gene assigned.
- H+ [periplasm] + Uracil [periplasm] ⇌ H+ [cytosol] + Uracil [cytosol]. URAt2rpp, no gene assigned.
- H+ [periplasm] + Uridine [periplasm] ⇌ H+ [cytosol] + Uridine [cytosol]. URIt2rpp, no gene assigned.

Subsystem: Transport, periplasmatic